One subsystem of AGORA2 Enterococcus faecalis B5076, a genome-scale metabolic model of Enterococcus faecalis B5076, version 2.01: 17 reactions and 23 genes.

reaction | equation | compartment | EC | gene rule | PMID
acetaldehyde dehydrogenase (acetylating) | Acetaldehyde + CoA + NAD+ ⇌ Acetyl-CoA + H+ + NADH | cytosol | 1.2.1.10 | SQU_RS11555 or SQU_RS07925 | -
Acetyl-CoA:carbon-dioxide ligase (ADP-forming) | Acetyl-CoA + Carboxybiotin-carboxyl-carrier protein → Holocarboxylase (biotin covalent bound to Lys residue of apoC) + Malonyl-CoA | cytosol | 6.4.1.2 | SQU_RS16735 and SQU_RS16740 | -
Pyruvate-flavodoxin oxidoreductase (EC 1.2.7.-) | Acetyl-CoA + CO2 + Reduced ferredoxin ⇌ CoA + Oxidized ferredoxin + H+ + Pyruvate | cytosol | 1.2.7.1 | SQU_RS15260 or SQU_RS13785 | -
pyruvate formate lyase | CoA + Pyruvate → Acetyl-CoA + Formate | cytosol | 2.3.1.54 | SQU_RS11500 or SQU_RS11495 | -
phosphotransacetylase | Acetyl-CoA + phosphate ⇌ Acetyl phosphate + CoA | cytosol | 2.3.1.8 | SQU_RS08170 | -
acetate kinase | Acetate + ATP ⇌ Acetyl phosphate + ADP | cytosol | 2.7.2.1 | SQU_RS13225 | -
alcohol dehydrogenase (glycerol) | D-Glyceraldehyde + H+ + NADH ⇌ Glycerol + NAD+ | cytosol | 1.1.1.1 | SQU_RS11600 or SQU_RS12495 or SQU_RS07925 | -
alcohol dehydrogenase (butanol) | butanol + NAD+ ⇌ Butanal + H+ + NADH | cytosol | 1.1.1.- | SQU_RS04600 and unknown gene | -
Dihydroxyacetone phosphotransferase | glycerone + Phosphoenolpyruvate → Dihydroxyacetone phosphate + Pyruvate | cytosol | 2.7.1.121 | SQU_RS10255 or SQU_RS10255 or SQU_RS10265 or SQU_RS10260 | -
Methylglyoxal Synthase | Dihydroxyacetone phosphate → methylglyoxal + phosphate | cytosol | 4.2.3.3 | SQU_RS08120 | -
Lactoylglutathione Lyase | Reduced glutathione + methylglyoxal → (R)-S-lactoylglutathionate(1-) | cytosol | 4.4.1.5 | SQU_RS09180 | -
Hydroxyacylglutathione Hydrolase | H2O + (R)-S-lactoylglutathionate(1-) → Reduced glutathione + H+ + D-lactate | cytosol | 3.1.2.6 | SQU_RS14825 | -
Lactaldehyde Dehydrogenase | H2O + (S)-lactaldehyde + NAD+ → 2 H+ + L-lactate + NADH | cytosol | 1.2.1.22 | SQU_RS04880 | -
L-Lactate dehydrogenase, irreversible | 2 Ferricytochrome c + L-lactate → 2 Ferrocytochrome C + 2 H+ + Pyruvate | cytosol | - | SQU_RS06715 or SQU_RS04885 | -
L-Lactate dehydrogenase (ubiquinone) | L-lactate + Ubiquinone-8 → Pyruvate + Ubiquinol-8 | cytosol | 1.1.2.3 | SQU_RS06715 or SQU_RS04885 | -
L-Lactate dehydrogenase (menaquinone) | L-lactate + Menaquinone 8 → Menaquinol 8 + Pyruvate | cytosol | 1.1.2.3 | SQU_RS06715 or SQU_RS04885 | -
Malic Enzyme (NADP) | L-malate + NADP+ → CO2 + NADPH + Pyruvate | cytosol | 1.1.1.40 | SQU_RS09505 | -

Genes: SQU_RS11555, SQU_RS07925, SQU_RS16735, SQU_RS16740, SQU_RS13225, SQU_RS11600, SQU_RS12495, SQU_RS04600, SQU_RS10255, SQU_RS10265, SQU_RS10260, SQU_RS14825, SQU_RS04880, SQU_RS09180, SQU_RS06715, SQU_RS04885, SQU_RS09505, SQU_RS08120, SQU_RS11500, SQU_RS11495, SQU_RS15260, SQU_RS13785, SQU_RS08170

Subsystem: Pyruvate metabolism